One subsystem of Model Exported from COBRA Toolbox (emilpaulitz/PCM), a genome-scale metabolic model of an organism or community that the file does not name: 13 reactions and 8 genes.

reaction | equation | compartment | EC | gene rule | PMID
RuBisCO | O2, oxygen + Ribulose 1,5-bisphosphate + 3 rubisco carboxylation/oxygenation constraint + 1.14905 prot_G00126 + 3.58774 prot_O03042 -> 2 H+, proton + 3-Phosphoglycerate + 2-Phosphoglycolate | chloroplast | 4.1.1.39 | ATBay_0_1G60090 and AtCg00490 | -
(S)-malate:NAD+ oxidoreductase (reversible) | NADH + Oxaloacetate + H+, proton + 0.0021426 prot_G00688 -> Malate + NAD+ | chloroplast | 1.1.1.37 | ATBay_0_3G43560 | -
(S)-malate:NAD+ oxidoreductase | Malate + NAD+ + 0.00206286 prot_G00688 -> NADH + Oxaloacetate + H+, proton | chloroplast | 1.1.1.37 | ATBay_0_3G43560 | -
2-phosphoglycolate phosphohydrolase | H2O, water + 2-Phosphoglycolate + 0.0315963 prot_G01231 -> Orthophosphate + Glycolate | chloroplast | 3.1.3.18 | ATBay_0_5G36600 | -
glycolate transporter | Glycolate [chloroplast] -> Glycolate [cytosol] + photorespiration exchange constraint [chloroplast] | several | - | - | -
glycolate transporter (reversible) | Glycolate [cytosol] + photorespiration exchange constraint [chloroplast] -> Glycolate [chloroplast] | several | - | - | -
glycerate transporter (reversible) | D-glycerate [cytosol] + photorespiration exchange constraint [chloroplast] + 0.447825 prot_standard [chloroplast] -> Glycerate [chloroplast] | several | - | - | -
GCEA kinase | Adenosine 5-triphosphate + Glycerate + 0.334758 prot_G00296 -> Adenosine 5-diphosphate + H+, proton + 3-Phosphoglycerate | chloroplast | 2.7.1.31 | ATBay_0_1G72680 | -
glycerate transporter | Glycerate [chloroplast] + 0.447825 prot_standard [chloroplast] -> D-glycerate [cytosol] + photorespiration exchange constraint [chloroplast] | several | - | - | -
RuBisCO | O2, oxygen + Ribulose 1,5-bisphosphate + 3 rubisco carboxylation/oxygenation constraint + 1.15244 prot_G01535 + 3.58774 prot_O03042 -> 2 H+, proton + 3-Phosphoglycerate + 2-Phosphoglycolate | chloroplast | 4.1.1.39 | ATBay_0_5G37960 and AtCg00490 | -
RuBisCO | O2, oxygen + Ribulose 1,5-bisphosphate + 3 rubisco carboxylation/oxygenation constraint + 1.15257 prot_G01389 + 3.58774 prot_O03042 -> 2 H+, proton + 3-Phosphoglycerate + 2-Phosphoglycolate | chloroplast | 4.1.1.39 | ATBay_0_5G37970 and AtCg00490 | -
5,10-Methylenetetrahydrofolate:glycine hydroxymethyltransferase | H2O, water + Glycine + 5,10-Methylenetetrahydrofolate + 2.67972 prot_G01207 -> 5,6,7,8-Tetrahydrofolate + Serine | chloroplast | 2.1.2.1 | ATBay_0_4G39530 | -
5,10-Methylenetetrahydrofolate:glycine hydroxymethyltransferase (reversible) | 5,6,7,8-Tetrahydrofolate + Serine + 1.49705 prot_G01207 -> H2O, water + Glycine + 5,10-Methylenetetrahydrofolate | chloroplast | 2.1.2.1 | ATBay_0_4G39530 | -

Subsystem: photorespiration